De Novo Triacylglycerol Biosynthesis TG(18:0/24:1(15Z)/20:4(5Z,8Z,11Z,14Z)) (PW134877)

Organism: Mus musculus
Category: Metabolic
Propagated by homology from PW019445

Summary
A triglyceride (TG, triacylglycerol, TAG, or triacylglyceride) is an ester derived from glycerol and three fatty acids. Triglycerides are the main constituents of body fat in humans and other animals, as well as vegetable fat. They are also present in the blood to enable the bidirectional transference of adipose fat and blood glucose from the liver, and are a major component of human skin oils. (Wikipedia) De novo biosynthesis of triglycerides is also known as the phosphatidic acid pathway, and it is mainly associated with the liver and adipose tissue. All membrane-localized enzymes are coloured dark green in the image. First, dihydroxyacetone phosphate (or glycerone phosphate) from glycolysis is used by the cytosolic enzyme glycerol-3-phosphate dehydrogenase [NAD(+)] to synthesize sn-glycerol 3-phosphate. Second, the mitochondrial outer membrane enzyme glycerol-3-phosphate acyltransferase esterifies an acyl-group to the sn-1 position of sn-glycerol 3-phosphate to form 1-acyl-sn-glycerol 3-phosphate (lysophosphatidic acid or LPA). The next three steps are localized to the endoplasmic reticulum membrane. The enzyme 1-acyl-sn-glycerol-3-phosphate acyltransferase converts LPA into phosphatidic acid (1,2-diacyl-sn-glycerol 3-phosphate) by esterifying an acyl-group to the sn-2 position of the glycerol backbone. Next, magnesium-dependent phosphatidate phosphatase catalyzes the conversion of phosphatidic acid into diacylglycerol. Last, the enzyme diacylglycerol O-acyltransferase synthesizes triacylglycerol from diacylglycerol and a fatty acyl-CoA.

Reactions among these elements
1. Dihydroxyacetone phosphate + NADH => Glycerol 3-phosphate + NAD; catalysed by Glycerol-3-phosphate dehydrogenase [NAD(+)], cytoplasmic (Gpd1)
2. Stearoyl-CoA + Glycerol 3-phosphate => Coenzyme A + LysoPA(18:0/0:0); catalysed by Glycerol-3-phosphate acyltransferase (Gpam), glycerol-3-phosphate acyltransferase
3. LysoPA(18:0/0:0) + Nervonoyl-CoA => Coenzyme A + PA(18:0/24:1(15Z)); catalysed by 1-Acyl-sn-glycerol-3-phosphate acyltransferase (Agpat2)
4. PA(18:0/24:1(15Z)) + Water => DG(18:0/24:1(15Z)/0:0) + Phosphate; catalysed by Phosphatidate phosphatase (Lpin1)
5. DG(18:0/24:1(15Z)/0:0) + Arachidonyl-CoA => TG(18:0/24:1(15Z)/20:4(5Z,8Z,11Z,14Z)) + Coenzyme A; catalysed by Diacylglycerol O-acyltransferase

Proteins
Glycerol-3-phosphate dehydrogenase [NAD(+)], cytoplasmic (Gpd1, P13707)

Metabolites
Arachidonyl-CoA; Coenzyme A; DG(18:0/24:1(15Z)/0:0); Dihydroxyacetone phosphate; Glycerol 3-phosphate; Hydrogen Ion; LysoPA(18:0/0:0); NAD; NADH; Nervonoyl-CoA; PA(18:0/24:1(15Z)); Phosphate; Stearoyl-CoA; TG(18:0/24:1(15Z)/20:4(5Z,8Z,11Z,14Z)); Water